One subsystem of KBase model GCF_000484505.1, a genome-scale metabolic model of Clostridium autoethanogenum DSM 10061: 79 reactions and 59 genes.
The model file names no subsystems; reactions are grouped by the subsystem or pathway that their identifiers have in BiGG, VMH, KEGG or MetaCyc, so a group may be only a fragment of its pathway.

1. ADNt2r
   H+ [extracellular space] + Adenosine [extracellular space] <=> H+ [cytosol] + Adenosine [cytosol]
   Genes: CAETHG_RS19245

2. L-methionine R-oxide transport via ABC system
   H2O [cytosol] + ATP [cytosol] + L-methionine R-oxide [extracellular space] => ADP [cytosol] + Phosphate [cytosol] + H+ [cytosol] + L-methionine R-oxide [cytosol]
   Genes: CAETHG_RS12470 and CAETHG_RS13375 and CAETHG_RS13380 and CAETHG_RS05455

3. Lead (Pb+2) ABC transporter
   H2O [cytosol] + ATP [cytosol] + Pb [cytosol] => ADP [cytosol] + Phosphate [cytosol] + H+ [cytosol] + Pb [extracellular space]
   Genes: CAETHG_RS04295 and CAETHG_RS02640

4. glycine transport in/out via proton symport, EC 2.A.3.1.-
   Glycine [extracellular space] + H+ [extracellular space] <=> Glycine [cytosol] + H+ [cytosol]
   Genes: CAETHG_RS19125 and CAETHG_RS12240 and CAETHG_RS14390 and CAETHG_RS09250

5. oligopeptide-transporting ATPase, EC 3.6.3.23, 3.A.1.5.-
   H2O [cytosol] + ATP [cytosol] + L-alanylglycine [extracellular space] => ADP [cytosol] + Phosphate [cytosol] + H+ [cytosol] + L-alanylglycine [cytosol]
   Genes: CAETHG_RS07520

6. deoxyuridine transport in via proton symport
   H+ [extracellular space] + Deoxyuridine [extracellular space] <=> H+ [cytosol] + Deoxyuridine [cytosol]
   Genes: CAETHG_RS19245

7. Dipeptide transport via ABC system (ala-thr), EC 3.A.1.5.-
   H2O [cytosol] + ATP [cytosol] + ala-L-Thr-L [extracellular space] => ADP [cytosol] + Phosphate [cytosol] + H+ [cytosol] + ala-L-Thr-L [cytosol]
   Genes: CAETHG_RS07520

8. phosphate ABC transporter permease protein
   PPi [cytosol] + H+ [cytosol] => PPi [extracellular space] + H+ [extracellular space]
   Genes: CAETHG_RS16340

9. Dipeptide transport via ABC system (ala-glu), EC 3.A.1.5.-
   H2O [cytosol] + ATP [cytosol] + ala-L-glu-L [extracellular space] => ADP [cytosol] + Phosphate [cytosol] + H+ [cytosol] + ala-L-glu-L [cytosol]
   Genes: CAETHG_RS07520

10. salicin transport via PEP:Pyr PTS
   Phosphoenolpyruvate [cytosol] + Salicin [extracellular space] <=> Pyruvate [cytosol] + Salicin-6P [cytosol]
   Genes: CAETHG_RS09185

11. INSt2r
   H+ [extracellular space] + Inosine [extracellular space] <=> H+ [cytosol] + Inosine [cytosol]
   Genes: CAETHG_RS19245

12. Transport of cytidine, extracellular
   H+ [extracellular space] + Cytidine [extracellular space] <=> H+ [cytosol] + Cytidine [cytosol]
   Genes: CAETHG_RS19245

13. Transport of thymidine, extracellular
   H+ [extracellular space] + Thymidine [extracellular space] <=> H+ [cytosol] + Thymidine [cytosol]
   Genes: CAETHG_RS19245

14. Branched chain amino acid:H+ symporter (Leucine)
   H+ [extracellular space] + L-Leucine [extracellular space] <=> H+ [cytosol] + L-Leucine [cytosol]
   Genes: CAETHG_RS19045

15. chromate transport out via proton antiport, EC 2.A.51.-.-
   H+ [extracellular space] + chromate [cytosol] <=> H+ [cytosol] + chromate [extracellular space]
   Genes: CAETHG_RS07330 and CAETHG_RS07325

16. oligopeptide-transporting ATPase, EC 3.6.3.23, 3.A.1.5.-
   H2O [cytosol] + ATP [cytosol] + Cys-Gly [extracellular space] => ADP [cytosol] + Phosphate [cytosol] + H+ [cytosol] + Cys-Gly [cytosol]
   Genes: CAETHG_RS07520

17. Ammonia transport via diffusion
   NH3 [extracellular space] <=> NH3 [cytosol]
   Genes: CAETHG_RS20095 and CAETHG_RS20100 and CAETHG_RS12145

18. hexanesulfonate transport via ABC system
   H2O [cytosol] + ATP [cytosol] + hexanesulfonate [extracellular space] => ADP [cytosol] + Phosphate [cytosol] + H+ [cytosol] + hexanesulfonate [cytosol]
   Genes: CAETHG_RS03470 and CAETHG_RS19320 and CAETHG_RS03465 and CAETHG_RS19325

19. oligopeptide-transporting ATPase, EC 3.6.3.23, 3.A.1.5.-
   H2O [cytosol] + ATP [cytosol] + Gly-Met [extracellular space] => ADP [cytosol] + Phosphate [cytosol] + H+ [cytosol] + Gly-Met [cytosol]
   Genes: CAETHG_RS07520

20. Transport of deoxyadenosine, extracellular
   H+ [extracellular space] + Deoxyadenosine [extracellular space] <=> H+ [cytosol] + Deoxyadenosine [cytosol]
   Genes: CAETHG_RS19245

21. oligopeptide-transporting ATPase, EC 3.6.3.23, 3.A.1.5.-
   H2O [cytosol] + ATP [cytosol] + ala-L-asp-L [extracellular space] => ADP [cytosol] + Phosphate [cytosol] + H+ [cytosol] + ala-L-asp-L [cytosol]
   Genes: CAETHG_RS07520

22. Transport of deoxycytidine, extracellular
   H+ [extracellular space] + Deoxycytidine [extracellular space] <=> H+ [cytosol] + Deoxycytidine [cytosol]
   Genes: CAETHG_RS19245

23. Branched chain amino acid:H+ symporter (Isoleucine)
   H+ [extracellular space] + L-Isoleucine [extracellular space] <=> H+ [cytosol] + L-Isoleucine [cytosol]
   Genes: CAETHG_RS19045

24. melibiose transport in via symport
   H+ [extracellular space] + Melibiose [extracellular space] <=> H+ [cytosol] + Melibiose [cytosol]
   Genes: CAETHG_RS00660

25. Gly-Phe ABC transporters, EC 3.A.1.5.-
   H2O [cytosol] + ATP [cytosol] + Gly-Phe [extracellular space] => ADP [cytosol] + Phosphate [cytosol] + H+ [cytosol] + Gly-Phe [cytosol]
   Genes: CAETHG_RS07520

26. D-serine transport via proton symport, EC 2.A.3.1.-
   H+ [extracellular space] + D-Serine [extracellular space] <=> H+ [cytosol] + D-Serine [cytosol]
   Genes: CAETHG_RS19125 and CAETHG_RS12240 and CAETHG_RS14390 and CAETHG_RS09250

27. ARGt2
   L-Arginine [extracellular space] + H+ [extracellular space] <=> L-Arginine [cytosol] + H+ [cytosol]
   Genes: CAETHG_RS12545 and CAETHG_RS12540 and CAETHG_RS14850 and CAETHG_RS01100

28. SERt2, EC 2.A.42.-.-
   L-Serine [extracellular space] + H+ [extracellular space] <=> L-Serine [cytosol] + H+ [cytosol]
   Genes: CAETHG_RS19125 and CAETHG_RS12240 and CAETHG_RS14390 and CAETHG_RS09250

29. Gly-Cys ABC transporters, EC 3.A.1.5.-
   H2O [cytosol] + ATP [cytosol] + Gly-Cys [extracellular space] => ADP [cytosol] + Phosphate [cytosol] + H+ [cytosol] + Gly-Cys [cytosol]
   Genes: CAETHG_RS07520

30. deoxyguanosine transport in via proton symport
   H+ [extracellular space] + Deoxyguanosine [extracellular space] <=> H+ [cytosol] + Deoxyguanosine [cytosol]
   Genes: CAETHG_RS19245

31. Xanthine ion-coupled transport, EC 2.A.40.-.-
   H+ [extracellular space] + XAN [extracellular space] <=> H+ [cytosol] + XAN [cytosol]
   Genes: CAETHG_RS02145

32. oligopeptide-transporting ATPase, EC 3.6.3.23, 3.A.1.5.-
   H2O [cytosol] + ATP [cytosol] + Gly-Gln [extracellular space] => ADP [cytosol] + Phosphate [cytosol] + H+ [cytosol] + Gly-Gln [cytosol]
   Genes: CAETHG_RS07520

33. allantoin transport in via proton symport
   H+ [extracellular space] + Allantoin [extracellular space] <=> H+ [cytosol] + Allantoin [cytosol]
   Genes: (CAETHG_RS19875 and CAETHG_RS17850) or CAETHG_RS17865

34. riboflavin transport in via proton symport
   H+ [extracellular space] + Riboflavin [extracellular space] <=> H+ [cytosol] + Riboflavin [cytosol]
   Genes: CAETHG_RS11680

35. deoxyinosine transport in via proton symport
   H+ [extracellular space] + Deoxyinosine [extracellular space] <=> H+ [cytosol] + Deoxyinosine [cytosol]
   Genes: CAETHG_RS19245

36. ATP phosphohydrolase (vitamin B12-importing), EC 3.6.3.33
   H2O [cytosol] + ATP [cytosol] + Vitamin B12r [extracellular space] => ADP [cytosol] + Phosphate [cytosol] + H+ [cytosol] + Vitamin B12r [cytosol]
   Genes: CAETHG_RS13145 and CAETHG_RS13135 and CAETHG_RS13140

37. D-alanine transport via proton symport, EC 2.A.3.1.-
   H+ [extracellular space] + D-Alanine [extracellular space] <=> H+ [cytosol] + D-Alanine [cytosol]
   Genes: (CAETHG_RS19125 and CAETHG_RS12240 and CAETHG_RS14390 and CAETHG_RS09250) or (CAETHG_RS19125 and CAETHG_RS12240 and CAETHG_RS14390 and CAETHG_RS09250)

38. cytosine transport in via proton symport
   H+ [extracellular space] + Cytosine [extracellular space] <=> H+ [cytosol] + Cytosine [cytosol]
   Genes: CAETHG_RS19875 and CAETHG_RS17850

39. D-galactonate transport via proton symport, reversible
   H+ [extracellular space] + D-Galactonate [extracellular space] <=> H+ [cytosol] + D-Galactonate [cytosol]
   Genes: CAETHG_RS16915

40. Na+/malate symporter
   L-Malate [extracellular space] + Na+ [extracellular space] <=> L-Malate [cytosol] + Na+ [cytosol]
   Genes: CAETHG_RS03875

41. Maltose permease MAL31, EC 2.A.56.-.-
   H+ [extracellular space] + L-Malate [extracellular space] <=> H+ [cytosol] + L-Malate [cytosol]
   Genes: CAETHG_RS03875

42. Thiamine transporter
   H+ [extracellular space] + Thiamin [extracellular space] <=> H+ [cytosol] + Thiamin [cytosol]
   Genes: CAETHG_RS19875 and CAETHG_RS17850

43. monosaccharide-transporting ATPase, EC 3.6.3.17
   H2O [cytosol] + ATP [cytosol] + Thyminose [extracellular space] => ADP [cytosol] + Phosphate [cytosol] + H+ [cytosol] + Thyminose [cytosol]
   Genes: CAETHG_RS08745 and CAETHG_RS08750 and CAETHG_RS10995 and CAETHG_RS11000 and CAETHG_RS11005

44. Inorganic phosphate transporter, EC 2.A.20.-.-
   Phosphate [cytosol] + H+ [cytosol] => Phosphate [extracellular space] + H+ [extracellular space]
   Genes: CAETHG_RS16340

45. L-tryptophan transport in via proton symport, EC 2.A.3.1.-
   L-Tryptophan [extracellular space] + H+ [extracellular space] <=> L-Tryptophan [cytosol] + H+ [cytosol]
   Genes: CAETHG_RS04260

46. Gly-Try ABC transporters, EC 3.A.1.5.-
   H2O [cytosol] + ATP [cytosol] + Gly-Tyr [extracellular space] => ADP [cytosol] + Phosphate [cytosol] + H+ [cytosol] + Gly-Tyr [cytosol]
   Genes: CAETHG_RS07520

47. Proton sodium antiport
   H+ [cytosol] + Na+ [extracellular space] <=> H+ [extracellular space] + Na+ [cytosol]
   Genes: CAETHG_RS04545 or CAETHG_RS14705 or (CAETHG_RS09110 and CAETHG_RS14705)

48. cobalt transport in/out via permease (no H+)
   Co2+ [cytosol] <=> Co2+ [extracellular space]
   Genes: CAETHG_RS14785 and CAETHG_RS01345

49. L-methionine S-oxide transport via ABC system
   H2O [cytosol] + ATP [cytosol] + L-Methionine S-oxide [extracellular space] => ADP [cytosol] + Phosphate [cytosol] + H+ [cytosol] + L-Methionine S-oxide [cytosol]
   Genes: CAETHG_RS12470 and CAETHG_RS13375 and CAETHG_RS13380 and CAETHG_RS05455

50. chlorideion transport out via diffusion
   Cl- [cytosol] <=> Cl- [extracellular space]
   Genes: CAETHG_RS01840

51. Transport of a-ketoglutarate, extracellular, EC 2.A.1.6.-
   2-Oxoglutarate [extracellular space] + H+ [extracellular space] <=> 2-Oxoglutarate [cytosol] + H+ [cytosol]
   Genes: CAETHG_RS03875

52. oligopeptide-transporting ATPase, EC 3.6.3.23, 3.A.1.5.-
   H2O [cytosol] + ATP [cytosol] + Ala-Leu [extracellular space] => ADP [cytosol] + Phosphate [cytosol] + H+ [cytosol] + Ala-Leu [cytosol]
   Genes: CAETHG_RS07520

53. nitrate-transporting ATPase, EC 3.6.3.26, 7.3.2.e
   H2O [cytosol] + ATP [cytosol] + Nitrate [extracellular space] => ADP [cytosol] + Phosphate [cytosol] + H+ [cytosol] + Nitrate [cytosol]
   Genes: CAETHG_RS03475

54. nitrate transport in via proton symport
   H+ [extracellular space] + Nitrate [extracellular space] <=> H+ [cytosol] + Nitrate [cytosol]
   Genes: CAETHG_RS17575

55. cysteate transport via ABC system
   H2O [cytosol] + ATP [cytosol] + L-Cysteate [extracellular space] => ADP [cytosol] + Phosphate [cytosol] + H+ [cytosol] + L-Cysteate [cytosol]
   Genes: CAETHG_RS19320 and CAETHG_RS03465 and CAETHG_RS03470 and CAETHG_RS19325

56. oligopeptide-transporting ATPase, EC 3.6.3.23
   H2O [cytosol] + ATP [cytosol] + gly-asp-L [extracellular space] => ADP [cytosol] + Phosphate [cytosol] + H+ [cytosol] + gly-asp-L [cytosol]
   Genes: CAETHG_RS07520

57. MOPS transport via ABC system
   H2O [cytosol] + ATP [cytosol] + MOPS [extracellular space] => ADP [cytosol] + Phosphate [cytosol] + H+ [cytosol] + MOPS [cytosol]
   Genes: CAETHG_RS19320 and CAETHG_RS03465 and CAETHG_RS03470 and CAETHG_RS19325

58. Hypoxanthine ion-coupled transport
   H+ [extracellular space] + HYXN [extracellular space] <=> H+ [cytosol] + HYXN [cytosol]
   Genes: CAETHG_RS02195 and CAETHG_RS14455

59. Dipeptide transport via ABC system (gly-pro-L), EC 3.A.1.5.-
   H2O [cytosol] + ATP [cytosol] + gly-pro-L [extracellular space] => ADP [cytosol] + Phosphate [cytosol] + H+ [cytosol] + gly-pro-L [cytosol]
   Genes: CAETHG_RS07520

60. D-ribose transport out via ABC system, EC 3.A.1.2.-
   H2O [cytosol] + ATP [cytosol] + D-Ribose [cytosol] => ADP [cytosol] + Phosphate [cytosol] + H+ [cytosol] + D-Ribose [extracellular space]
   Genes: CAETHG_RS08750 and CAETHG_RS08745 and CAETHG_RS10995 and CAETHG_RS11000 and CAETHG_RS11005

61. Gly-Leu ABC transporters, EC 3.A.1.5.-
   H2O [cytosol] + ATP [cytosol] + Gly-Leu [extracellular space] => ADP [cytosol] + Phosphate [cytosol] + H+ [cytosol] + Gly-Leu [cytosol]
   Genes: CAETHG_RS07520

62. Biotin ABC transporter
   H2O [cytosol] + ATP [cytosol] + BIOT [extracellular space] => ADP [cytosol] + Phosphate [cytosol] + H+ [cytosol] + BIOT [cytosol]
   Genes: CAETHG_RS02415

63. O2 transport via diffusion
   O2 [extracellular space] <=> O2 [cytosol]

64. Vitamin ABC transport
   H2O [cytosol] + ATP [cytosol] + Vitamin B12 [extracellular space] => ADP [cytosol] + Phosphate [cytosol] + H+ [cytosol] + Vitamin B12 [cytosol]
   Genes: CAETHG_RS13145 and CAETHG_RS13135 and CAETHG_RS13140

65. Dipeptide transport via ABC system (gly-glu)
   H2O [cytosol] + ATP [cytosol] + gly-glu-L [extracellular space] => ADP [cytosol] + Phosphate [cytosol] + H+ [cytosol] + gly-glu-L [cytosol]
   Genes: CAETHG_RS07520

66. L-valine transport in via proton symport
   H+ [extracellular space] + L-Valine [extracellular space] <=> H+ [cytosol] + L-Valine [cytosol]
   Genes: CAETHG_RS19045

67. oligopeptide-transporting ATPase, EC 3.6.3.23, 3.A.1.5.-
   H2O [cytosol] + ATP [cytosol] + Ala-Gln [extracellular space] => ADP [cytosol] + Phosphate [cytosol] + H+ [cytosol] + Ala-Gln [cytosol]
   Genes: CAETHG_RS07520

68. Uracil permease, EC 2.A.40.-.-
   H+ [extracellular space] + Uracil [extracellular space] <=> H+ [cytosol] + Uracil [cytosol]
   Genes: (CAETHG_RS19875 and CAETHG_RS17850) or (CAETHG_RS15540 and CAETHG_RS02010)

69. Dipeptide transport via ABC system (met-ala), EC 3.A.1.5.-
   H2O [cytosol] + ATP [cytosol] + met-L-ala-L [extracellular space] => ADP [cytosol] + Phosphate [cytosol] + H+ [cytosol] + met-L-ala-L [cytosol]
   Genes: CAETHG_RS07520

70. Dipeptide transport via ABC system (gly-asn), EC 3.A.1.5.-
   H2O [cytosol] + ATP [cytosol] + gly-asn-L [extracellular space] => ADP [cytosol] + Phosphate [cytosol] + H+ [cytosol] + gly-asn-L [cytosol]
   Genes: CAETHG_RS07520

71. oligopeptide-transporting ATPase, EC 3.6.3.23, 3.A.1.5.-
   H2O [cytosol] + ATP [cytosol] + Ala-His [extracellular space] => ADP [cytosol] + Phosphate [cytosol] + H+ [cytosol] + Ala-His [cytosol]
   Genes: CAETHG_RS07520

72. Myo-inositol transporter 1
   H+ [extracellular space] + L-Inositol [extracellular space] <=> H+ [cytosol] + L-Inositol [cytosol]
   Genes: CAETHG_RS18110

73. CO2 transporter via diffusion
   CO2 [extracellular space] <=> CO2 [cytosol]

74. transport of 4-hydroxybenzyl alcohol [extraorganism-cytosol](passive)
   4-Hydroxy-benzylalcohol [cytosol] => 4-Hydroxy-benzylalcohol [extracellular space]

75. sulfate transport in via proton symport, EC 2.A.53.-.-
   Sulfate [extracellular space] + H+ [extracellular space] => Sulfate [cytosol] + H+ [cytosol]

76. Copper transport via ABC system
   H2O [cytosol] + ATP [cytosol] + Cu2+ [extracellular space] => ADP [cytosol] + Phosphate [cytosol] + Cu2+ [cytosol] + H+ [cytosol]
   Genes: CAETHG_RS04295 and CAETHG_RS02640

77. Copper-transporting ATPase, EC 3.6.3.-, 3.6.3.4, 3.A.3.-.-
   H2O [cytosol] + ATP [cytosol] + Cu2+ [cytosol] => ADP [cytosol] + Phosphate [cytosol] + Cu2+ [extracellular space] + H+ [cytosol]
   Genes: CAETHG_RS04295 and CAETHG_RS02640

78. Mg2+-importing ATPase, EC 3.6.3.2, 7.2.2.m
   H2O [cytosol] + ATP [cytosol] + Mg [extracellular space] => ADP [cytosol] + Phosphate [cytosol] + H+ [cytosol] + Mg [cytosol]

79. magnesium transport in/out via permease (no H+), EC 1.A.35.-.-
   Mg [cytosol] <=> Mg [extracellular space]
   Genes: CAETHG_RS14785 and CAETHG_RS01345

Subsystem: Transport